One subsystem of Lactobacillus casei KL1-Liu (Tjmoutinho/Lactobacillus), a genome-scale metabolic model of Lacticaseibacillus casei: 20 reactions and 21 genes.
The model file names no subsystems; reactions are grouped by the subsystem or pathway that their identifiers have in BiGG, VMH, KEGG or MetaCyc, so a group may be only a fragment of its pathway.

1. ATP:L-aspartate 4-phosphotransferase, EC 2.7.2.4
   ATP + L-Aspartate <=> ADP + 4-Phospho-L-aspartate  (cytosol)
   Genes: 1582_._26_._peg_._1255 or 1582_._26_._peg_._2782

2. L-Aspartate-4-semialdehyde:NADP+ oxidoreductase (phosphorylating), EC 1.2.1.11
   NADPH + H+ + 4-Phospho-L-aspartate => NADP + Phosphate + L-Aspartate4-semialdehyde  (cytosol)
   Genes: 1582_._26_._peg_._2784 or 1582_._26_._peg_._2784

3. L-Homoserine:NAD+ oxidoreductase, EC 1.1.1.3
   NAD + L-Homoserine <=> NADH + H+ + L-Aspartate4-semialdehyde  (cytosol)
   Genes: 1582_._26_._peg_._1254 or 1582_._26_._peg_._1254

4. L-Homoserine:NADP+ oxidoreductase, EC 1.1.1.3
   NADP + L-Homoserine <=> NADPH + H+ + L-Aspartate4-semialdehyde  (cytosol)
   Genes: 1582_._26_._peg_._1254 or 1582_._26_._peg_._1254

5. ATP:(R)-glycerate 3-phosphotransferase, EC 2.7.1.31
   ATP + Glycerate <=> ADP + H+ + 3-Phosphoglycerate  (cytosol)
   Genes: 1582_._26_._peg_._2157

6. 3-Phospho-D-glycerate:NAD+ 2-oxidoreductase, EC 1.1.1.95
   NAD + 3-Phosphoglycerate <=> NADH + H+ + 3-Phosphonooxypyruvate  (cytosol)
   Genes: 1582_._26_._peg_._681

7. D-Glycerate:NADP+ 2-oxidoreductase, EC 1.1.1.79, 1.1.1.81
   NADP + Glycerate <=> NADPH + H+ + Hydroxypyruvate  (cytosol)
   Genes: 1582_._26_._peg_._1438 or 1582_._26_._peg_._1438

8. D-Glycerate:NAD+ 2-oxidoreductase, EC 1.1.1.26, 1.1.1.29, 1.1.1.81
   NAD + Glycerate <=> NADH + H+ + Hydroxypyruvate  (cytosol)
   Genes: 1582_._26_._peg_._1438 or 1582_._26_._peg_._1438 or 1582_._26_._peg_._1438

9. ATP:L-homoserine O-phosphotransferase, EC 2.7.1.39
   ATP + L-Homoserine <=> ADP + H+ + O-Phospho-L-homoserine  (cytosol)
   Genes: 1582_._26_._peg_._1252

10. O-phospho-L-homoserine phosphate-lyase (adding water;L-threonine-forming), EC 4.2.3.1, 4.2.99.2
   H2O + O-Phospho-L-homoserine => Phosphate + L-Threonine  (cytosol)
   Genes: 1582_._26_._peg_._1253

11. L-threonine ammonia-lyase (2-oxobutanoate-forming), EC 4.3.1.19
   L-Threonine => NH3 + 2-Oxobutyrate  (cytosol)
   Genes: 1582_._26_._peg_._1329

12. L-Arginine:glycine amidinotransferase, EC 2.1.4.1
   Glycine + L-Arginine <=> Ornithine + Glycocyamine  (cytosol)
   Genes: 1582_._26_._peg_._2712

13. rxn12191, EC 1.1.1.-, 1.1.1.1
   NADP + Choline <=> NADPH + H+ + Betaine aldehyde  (cytosol)
   Genes: 1582_._26_._peg_._1867 or 1582_._26_._peg_._311

14. choline dehydrogenase, EC 1.1.1.1
   NAD + Choline <=> NADH + H+ + Betaine aldehyde  (cytosol)
   Genes: 1582_._26_._peg_._1867 or 1582_._26_._peg_._311

15. L-cystathionine cysteine-lyase (deaminating; 2-oxobutanoate-forming), EC 4.4.1.1
   H2O + Cystathionine => NH3 + L-Cysteine + 2-Oxobutyrate  (cytosol)
   Genes: 1582_._26_._peg_._2178

16. L-serine ammonia-lyase, EC 4.2.1.13, 4.3.1.17, 4.3.1.19
   L-Serine => NH3 + Pyruvate  (cytosol)
   Genes: 1582_._26_._peg_._852 and 1582_._26_._peg_._853

17. dihydrolipoylprotein:NAD+ oxidoreductase, EC 1.8.1.4
   NAD + Dihydrolipolprotein <=> NADH + H+ + Lipoylprotein  (cytosol)
   Genes: 1582_._26_._peg_._132 or 1582_._26_._peg_._132

18. 5,10-Methylenetetrahydrofolate:glycine hydroxymethyltransferase, EC 2.1.2.1
   H2O + Glycine + 5-10-Methylenetetrahydrofolate <=> L-Serine + Tetrahydrofolate  (cytosol)
   Genes: 1582_._26_._peg_._115

19. L-serine hydro-lyase [adding 1-C-(indol-3-yl)glycerol 3-phosphate; L-tryptophan and glyceraldehyde-3-phosphate-forming], EC 4.2.1.20
   L-Serine + Indoleglycerol phosphate => H2O + L-Tryptophan + Glyceraldehyde3-phosphate  (cytosol)
   Genes: 1582_._26_._peg_._2522 and 1582_._26_._peg_._2523

20. S-aminomethyldihydrolipoylprotein:(6S)-tetrahydrofolate aminomethyltransferase (ammonia-forming), EC 2.1.2.10
   Tetrahydrofolate + S-Aminomethyldihydrolipoylprotein => NH3 + 5-10-Methylenetetrahydrofolate + Dihydrolipolprotein  (cytosol)
   Genes: 1582_._26_._peg_._132 or 1582_._26_._peg_._449

Genes: 1582_._26_._peg_._852, 1582_._26_._peg_._853, 1582_._26_._peg_._132, 1582_._26_._peg_._1255, 1582_._26_._peg_._2782, 1582_._26_._peg_._2157, 1582_._26_._peg_._115, 1582_._26_._peg_._1254, 1582_._26_._peg_._2784, 1582_._26_._peg_._1329, 1582_._26_._peg_._1438, 1582_._26_._peg_._1252, 1582_._26_._peg_._2712, 1582_._26_._peg_._1867, 1582_._26_._peg_._311, 1582_._26_._peg_._1253, 1582_._26_._peg_._681, 1582_._26_._peg_._449, 1582_._26_._peg_._2178, 1582_._26_._peg_._2522, 1582_._26_._peg_._2523

Subsystem: Glycine, serine and threonine metabolism